One subsystem of Path2Models BMID000000141534, a genome-scale metabolic model of Desulfobulbus propionicus (strain ATCC 33891 / DSM 2032 / 1pr3): 27 reactions and 40 genes.
The model assigns no subsystems; reactions are grouped by the KEGG pathway of their KEGG reaction, so a group may be only a fragment of its pathway. Arrows are two-way because the pipeline did not curate directions.

1. L-serine hydro-lyase [adding 1-C-(indol-3-yl)glycerol 3-phosphate; L-tryptophan and glyceraldehyde-3-phosphate-forming], EC 4.2.1.20
   H2O + D-glyceraldehyde 3-phosphate + L-tryptophan zwitterion <-> L-serine + (1S,2R)-1-C-(indol-3-yl)glycerol 3-phosphate(2-)  (intracellular)
   Genes: Despr_2345 or Despr_2346 or Despr_2376 or MetaCyc_GH80_2382_MONOMER or MetaCyc_GH80_2383_MONOMER or MetaCyc_GH80_2413_MONOMER

2. (1S,2R)-1-C-(indol-3-yl)glycerol 3-phosphate D-glyceraldehyde-3-phosphate-lyase, EC 4.1.2.8, 4.2.1.20
   indole + D-glyceraldehyde 3-phosphate <-> (1S,2R)-1-C-(indol-3-yl)glycerol 3-phosphate(2-)  (intracellular)
   Genes: Despr_2345 or MetaCyc_GH80_2382_MONOMER or MetaCyc_GH80_2383_MONOMER or MetaCyc_GH80_2413_MONOMER

3. 1-(2-Carboxyphenylamino)-1-deoxy-D-ribulose-5-phosphate carboxy-lyase(cyclizing), EC 4.1.1.48
   H(+) + 1-(2-carboxylatophenylamino)-1-deoxy-D-ribulose 5-phosphate(3-) <-> CO(2) + H2O + (1S,2R)-1-C-(indol-3-yl)glycerol 3-phosphate(2-)  (intracellular)
   Genes: Despr_1405 or MetaCyc_GH80_1427_MONOMER

4. prephenate hydro-lyase (decarboxylating; phenylpyruvate-forming), EC 1.3.1.12, 4.2.1.51, 4.2.1.91
   H(+) + prephenate <-> CO(2) + H2O + keto-phenylpyruvate  (intracellular)
   Genes: Despr_0992 or MetaCyc_GH80_2211_MONOMER or MetaCyc_GH80_1011_MONOMER

5. L-arogenate hydro-lyase (decarboxylating; L-phenylalanine-forming), EC 4.2.1.51, 4.2.1.91
   H(+) + L-arogenate(1-) <-> CO(2) + H2O + L-phenylalanine  (intracellular)
   Genes: Despr_0992

6. L-Phenylalanine:2-oxoglutarate aminotransferase, EC 2.6.1.1, 2.6.1.24, 2.6.1.42, 2.6.1.5, 2.6.1.57, 2.6.1.58, 2.6.1.60, 2.6.1.7, 2.6.1.9
   2-oxoglutarate + L-phenylalanine <-> keto-phenylpyruvate + L-glutamate  (intracellular)
   Genes: Despr_3168 or Despr_3306 or Despr_0862 or Despr_1050 or MetaCyc_GH80_880_MONOMER

7. L-tyrosine:2-oxoglutarate aminotransferase, EC 2.6.1.1, 2.6.1.5, 2.6.1.57, 2.6.1.9
   2-oxoglutarate + L-tyrosine zwitterion <-> 3-(4-hydroxyphenyl)pyruvate + L-glutamate  (intracellular)
   Genes: Despr_0862 or Despr_1050 or Despr_3168 or Despr_3306

8. L-Tyrosine:oxygen oxidoreductase (deaminating), EC 1.4.3.2
   H(+) + H2O + dioxygen + L-tyrosine zwitterion <-> H(+) + NH4(+) + 3-(4-hydroxyphenyl)pyruvate + hydrogen peroxide  (intracellular)
   Genes: Despr_0862 or Despr_1050 or Despr_3168 or Despr_3306

9. L-tyrosine:pyruvate aminotransferase, EC 2.6.1.58
   pyruvate + L-tyrosine zwitterion <-> 3-(4-hydroxyphenyl)pyruvate + L-alanine zwitterion  (intracellular)
   Genes: Despr_0862 or Despr_1050 or Despr_3168 or Despr_3306

10. L-phenylalanine:pyruvate aminotransferase, EC 2.6.1.58
   pyruvate + L-phenylalanine <-> keto-phenylpyruvate + L-alanine zwitterion  (intracellular)
   Genes: Despr_0862 or Despr_1050 or Despr_3168 or Despr_3306

11. L-phenylalanine:NAD+ oxidoreductase (deaminating), EC 1.4.1.20, 1.4.1.9
   H2O + NAD(+) + L-phenylalanine <-> H(+) + NADH(2-) + NH4(+) + keto-phenylpyruvate  (intracellular)
   Genes: Despr_0862 or Despr_1050 or Despr_3168 or Despr_3306

12. shikimate:NAD+ 3-oxidoreductase, EC 1.1.1.-, 1.1.1.25, 1.1.1.282
   H(+) + NADH(2-) + 3-Dehydroshikimate <-> shikimate + NAD(+)  (intracellular)
   Genes: Despr_0290

13. ATP:shikimate 3-phosphotransferase, EC 2.7.1.71
   H(+) + 3-phosphoshikimate + ADP <-> ATP + shikimate  (intracellular)
   Genes: Despr_1122 or Despr_2974 or MetaCyc_GH80_1141_MONOMER or MetaCyc_GH80_3024_MONOMER

14. Shikimate:NADP+ 3-oxidoreductase, EC 1.1.1.25, 1.1.1.282
   H(+) + NADPH + 3-Dehydroshikimate <-> NADP(+) + shikimate  (intracellular)
   Genes: Despr_0290 or MetaCyc_GH80_293_MONOMER

15. Shikimate:pyrroloquinoline-quinone 3-oxidoreductase, EC 1.1.5.8, 1.1.99.25
   3-Dehydroshikimate + pyrroloquinoline quinol(3-) <-> pyrroloquinoline quinone + shikimate  (intracellular)
   Genes: Despr_0290

16. chorismate pyruvate-lyase (amino-accepting; anthranilate-forming), EC 4.1.3.27
   H(+) + anthranilate + H2O + pyruvate <-> NH4(+) + chorismate(2-)  (intracellular)
   Genes: Despr_1407 or Despr_1408

17. 5-O-(1-Carboxyvinyl)-3-phosphoshikimate phosphate-lyase (chorismate-forming), EC 4.2.3.5
   chorismate(2-) + phosphate <-> 5-O-(1-carboxylatovinyl)-3-phosphonatoshikimate  (intracellular)
   Genes: Despr_0722 or MetaCyc_GH80_733_MONOMER

18. Phosphoenolpyruvate:3-phosphoshikimate 5-O-(1-carboxyvinyl)-transferase, EC 2.5.1.19
   3-phosphoshikimate + phosphoenolpyruvate <-> 5-O-(1-carboxylatovinyl)-3-phosphonatoshikimate + phosphate  (intracellular)
   Genes: Despr_0289 or MetaCyc_GH80_292_MONOMER

19. Chorismate pyruvate-lyase (amino-accepting), EC 4.1.3.27
   H(+) + anthranilate + pyruvate + L-glutamate <-> chorismate(2-) + L-glutamine zwitterion  (intracellular)
   Genes: Despr_1407 or Despr_1408 or MetaCyc_GH80_1429_MONOMER or MetaCyc_GH80_1430_MONOMER

20. Chorismate pyruvatemutase, EC 5.4.99.5
   chorismate(2-) <-> prephenate  (intracellular)
   Genes: Despr_0992

21. L-Phenylalanine:oxygen oxidoreductase (deaminating), EC 1.4.3.2
   H2O + dioxygen + L-phenylalanine <-> NH4(+) + keto-phenylpyruvate + hydrogen peroxide  (intracellular)
   Genes: Despr_0862 or Despr_1050 or Despr_3168 or Despr_3306

22. L-serine hydro-lyase (adding indole; L-tryptophan-forming), EC 4.2.1.122, 4.2.1.20
   H2O + L-tryptophan zwitterion <-> indole + L-serine  (intracellular)
   Genes: Despr_2346 or Despr_2376 or Despr_2345 or MetaCyc_GH80_2382_MONOMER or MetaCyc_GH80_2383_MONOMER or MetaCyc_GH80_2413_MONOMER

23. Phosphoenolpyruvate:D-erythrose-4-phosphate C-(1-carboxyvinyl)transferase (phosphate hydrolysing, 2-carboxy-2-oxoethyl-forming), EC 2.5.1.54, 4.1.2.15
   H2O + D-erythrose 4-phosphate(2-) + phosphoenolpyruvate <-> 7-phospho-2-dehydro-3-deoxy-D-arabino-heptonate + phosphate  (intracellular)
   Genes: Despr_0509 or MetaCyc_GH80_519_MONOMER

24. 2-Dehydro-3-deoxy-D-arabino-heptonate 7-phosphate phosphate-lyase (cyclyzing), EC 4.2.3.4, 4.6.1.3
   (-)-3-dehydroquinate + phosphate <-> 7-phospho-2-dehydro-3-deoxy-D-arabino-heptonate  (intracellular)
   Genes: Despr_1374 or MetaCyc_GH80_1395_MONOMER

25. N-(5-Phospho-D-ribosyl)anthranilate:pyrophosphate phosphoribosyl-transferase, EC 2.4.2.18
   anthranilate + 5-phosphoribosyl diphosphate <-> diphosphate(3-) + N-(5-phosphonato-beta-D-ribosyl)anthranilate  (intracellular)
   Genes: Despr_1406 or MetaCyc_GH80_1428_MONOMER

26. N-(5-Phospho-beta-D-ribosyl)anthranilate ketol-isomerase, EC 5.3.1.24
   N-(5-phosphonato-beta-D-ribosyl)anthranilate <-> 1-(2-carboxylatophenylamino)-1-deoxy-D-ribulose 5-phosphate(3-)  (intracellular)
   Genes: Despr_1404 or MetaCyc_GH80_1426_MONOMER

27. 3-Dehydroquinate hydro-lyase, EC 4.2.1.10
   H2O + 3-Dehydroshikimate <-> (-)-3-dehydroquinate  (intracellular)
   Genes: Despr_0291 or MetaCyc_GH80_294_MONOMER

Subsystem: Phenylalanine, tyrosine and tryptophan biosynthesis